SRR9206423.asm1 (Gibbons-Lab/2021_microbiome_course_data): Xylan Metabolism
Organism: an organism or community that the file does not name
4 reactions and 2 genes.
The model file names no subsystems; reactions are grouped by the subsystem or pathway that their identifiers have in BiGG, VMH, KEGG or MetaCyc, so a group may be only a fragment of its pathway.

- H2O + Xylan (4 backbone units, 1 glcur side chain) <=> D-Glucuronate + Xylotetraose in the cytosol. Alpha-glucuronidase, de-branching xylan, no gene assigned.
- 3 H2O + Xylotetraose <=> 4 D-Xylose in the cytosol. Exo-xylosidase, encoded by k141_133_114 or k141_79_170.
- 2 H2O + Xylotriose <=> 3 D-Xylose in the cytosol. Exo-xylosidase, encoded by k141_133_114 or k141_79_170.
- H2O + Xylobiose <=> 2 D-Xylose in the cytosol. Exo-xylosidase, encoded by k141_133_114 or k141_79_170.